One subsystem of Oscillatoria-nigro-viridis (paromita98/RECONSTRUCTION-OF-GENOME-SCALE-METABOLIC-MODEL), a genome-scale metabolic model of an organism or community that the file does not name: 10 reactions and 2 genes.

1. GTP 7,8-8,9-dihydrolase, EC 3.5.4.16
   H2O + GTP -> 2 H+ + Formate + 7,8-Dihydroneopterin 3'-triphosphate  (cytosol)
   Genes: NC_019729_1_1100186_1100713 or NC_019729_1_6307848_6308387

2. formamidopyrimidine nucleoside triphosphate amidohydrolase, EC 3.5.4.16
   H2O + Formamidopyrimidine nucleoside triphosphate <-> H+ + Formate + 2,5-Diaminopyrimidine nucleoside triphosphate  (cytosol)
   Genes: NC_019729_1_1100186_1100713 or NC_019729_1_6307848_6308387

3. 2,5-Diaminopyrimidine nucleoside triphosphate mutase, EC 3.5.4.16
   2,5-Diaminopyrimidine nucleoside triphosphate <-> 2,5-Diamino-6-(5'-triphosphoryl-3',4'-trihydroxy-2'-oxopentyl)- amino-4-oxopyrimidine  (cytosol)
   Genes: NC_019729_1_1100186_1100713 or NC_019729_1_6307848_6308387

4. 2-Amino-4-hydroxy-6-(erythro-1,2,3-trihydroxypropyl) dihydropteridine triphosphate hydrolase, EC 3.5.4.16
   2,5-Diamino-6-(5'-triphosphoryl-3',4'-trihydroxy-2'-oxopentyl)- amino-4-oxopyrimidine -> H2O + 7,8-Dihydroneopterin 3'-triphosphate  (cytosol)
   Genes: NC_019729_1_1100186_1100713 or NC_019729_1_6307848_6308387

5. 2-amino-4-hydroxy-6-(erythro-1,2,3-trihydroxypropyl) dihydropteridine triphosphate lyase, EC 4.2.3.12, 4.6.1.10
   7,8-Dihydroneopterin 3'-triphosphate <-> Triphosphate + 6-Pyruvoyltetrahydropterin  (cytosol)

6. 6-Lactoyl-5,6,7,8-tetrahydropterin:NADP+ 2'-oxidoreductase, EC 1.1.1.153
   NADP + 6-Lactoyl-5,6,7,8-tetrahydropterin <-> H+ + NADPH + 6-Pyruvoyltetrahydropterin  (cytosol)

7. rxn11742, EC 1.1.1.153
   2 NADP + Tetrahydrobiopterin <-> 2 H+ + 2 NADPH + 6-Pyruvoyltetrahydropterin  (cytosol)

8. GTP 8,9-hydrolase, EC 3.5.4.16
   H2O + GTP -> H+ + Formamidopyrimidine nucleoside triphosphate  (cytosol)
   Genes: NC_019729_1_1100186_1100713 or NC_019729_1_6307848_6308387

9. Tetrahydrobiopterin:NADP+ oxidoreductase, EC 1.1.1.153
   NADP + Tetrahydrobiopterin <-> H+ + NADPH + 6-Lactoyl-5,6,7,8-tetrahydropterin  (cytosol)

10. 7,8-Dihydrobiopterin:NADP+ oxidoreductase, EC 1.1.1.153
   NADP + 7,8-Dihydrobiopterin <-> H+ + NADPH + Sepiapterin  (cytosol)

Subsystem: erythro-tetrahydrobiopterin biosynthesis I